# Cardiolipin Biosynthesis CL(10:0/10:0/i-16:0/a-17:0) (SMP0175784, PW177476)

Organism: Homo sapiens
Category: Metabolite Pathway / Metabolic

## Summary
Cardiolipin (CL) is an important component of the inner mitochondrial membrane where it constitutes about 20% of the total lipid composition. It is essential for the optimal function of numerous enzymes that are involved in mitochondrial energy metabolism (Wikipedia). Cardiolipin biosynthesis occurs mainly in the mitochondria, but there also exists an alternative synthesis route for CDP-diacylglycerol that takes place in the endoplasmic reticulum. This second route may supplement this pathway. All membrane-localized enzymes are coloured dark green in the image. First, dihydroxyacetone phosphate (or glycerone phosphate) from glycolysis is used by the cytosolic enzyme glycerol-3-phosphate dehydrogenase [NAD(+)] to synthesize sn-glycerol 3-phosphate. Second, the mitochondrial outer membrane enzyme glycerol-3-phosphate acyltransferase esterifies an acyl-group to the sn-1 position of sn-glycerol 3-phosphate to form 1-acyl-sn-glycerol 3-phosphate (lysophosphatidic acid or LPA). Third, the enzyme 1-acyl-sn-glycerol-3-phosphate acyltransferase converts LPA into phosphatidic acid (PA or 1,2-diacyl-sn-glycerol 3-phosphate) by esterifying an acyl-group to the sn-2 position of the glycerol backbone. PA is then transferred to the inner mitochondrial membrane to continue cardiolipin synthesis. Fourth, magnesium-dependent phosphatidate cytidylyltransferase catalyzes the conversion of PA into CDP-diacylglycerol. Fifth, CDP-diacylglycerol--glycerol-3-phosphate 3-phosphatidyltransferase synthesizes phosphatidylglycerophosphate (PGP). Sixth, phosphatidylglycerophosphatase and protein-tyrosine phosphatase dephosphorylates PGP to form phosphatidylglycerol (PG). Last, cardiolipin synthase catalyzes the synthesis of cardiolipin by transferring a phosphatidyl group from a second CDP-diacylglycerol to PG. It requires a divalent metal cation cofactor.

## Reactions among these elements
1. Dihydroxyacetone phosphate + NADH => Glycerol 3-phosphate + NAD; catalyst: Glycerol-3-phosphate dehydrogenase [NAD(+)], cytoplasmic (GPD1)
2. Decanoyl-CoA + Glycerol 3-phosphate => Coenzyme A + LysoPA(10:0/0:0); catalyst: Glycerol-3-phosphate acyltransferase (GPAM), glycerol-3-phosphate acyltransferase
3. LysoPA(10:0/0:0) + Decanoyl-CoA => Coenzyme A + PA(10:0/10:0); catalyst: 1-Acyl-sn-glycerol-3-phosphate acyltransferase epsilon

## Proteins
Glycerol-3-phosphate dehydrogenase [NAD(+)], cytoplasmic (GPD1, P21695); 1-Acyl-sn-glycerol-3-phosphate acyltransferase epsilon (AGPAT5, Q9NUQ2); Phosphatidate cytidylyltransferase 2 (CDS2, O95674); CDP-diacylglycerol--glycerol-3-phosphate 3-phosphatidyltransferase, mitochondrial (PGS1, Q32NB8); Phosphatidylglycerophosphatase and protein-tyrosine phosphatase 1 (PTPMT1, Q8WUK0); Cardiolipin synthase (CRLS1, Q9UJA2); Glycerol-3-phosphate acyltransferase

## Genes in the diagram
GPAM

## Metabolites
CDP-DG(10:0/10:0); CDP-DG(i-16:0/a-17:0); Coenzyme A; Cytidine monophosphate; Cytidine triphosphate; Decanoyl-CoA; Dihydroxyacetone phosphate; Glycerol 3-phosphate; Hydrogen Ion; LysoPA(10:0/0:0); NAD; NADH; PA(10:0/10:0); PG(16:0/16:0); PGP(10:0/10:0); Phosphate; Pyrophosphate; Water

## References
PMID 16678169, PMID 21173190, PMID 22409430, PMID 18238778, PMID 16460752, PMID 24549054, PMID 7772607, PMID 14702039, PMID 17974005